One subsystem of C_beijerinckii_13821 (DriesClose/Validation-PaRMMoSaHN), a genome-scale metabolic model of an organism or community that the file does not name: 3 reactions and 5 genes.

1. L-Tryptophan:2-oxoglutarate aminotransferase, EC 2.6.1.1, 2.6.1.57, 2.6.1.27
   2-Oxoglutarate + L-Tryptophan <-> L-Glutamate + Indolepyruvate  (cytosol)
   Genes: EGBHEG_00200 or EGBHEG_09735 or EGBHEG_10665
   KEGG R00684; MetaNetX MNXR104947

2. 5-Hydroxy-L-tryptophan:2-oxoglutarate aminotransferase, EC 2.6.1.1, 2.6.1.57, 2.6.1.27
   2-Oxoglutarate + 5-Hydroxy-L-tryptophan <-> L-Glutamate + 5-Hydroxyindolepyruvate  (cytosol)
   Genes: EGBHEG_00200 or EGBHEG_09735 or EGBHEG_10665
   MetaNetX MNXR107675

3. 4-hydroxyphenylacetate carboxy-lyase, EC 4.1.1.83
   H+ + 4-Hydroxyphenylacetate -> CO2 + p-Cresol  (cytosol)
   Genes: EGBHEG_23585 or EGBHEG_26235
   MetaNetX MNXR110984

Genes: EGBHEG_00200, EGBHEG_09735, EGBHEG_10665, EGBHEG_23585, EGBHEG_26235

Subsystem: L-tyrosine degradation IV (to 4-methylphenol)